# Cardiolipin Biosynthesis CL(18:0/22:5(7Z,10Z,13Z,16Z,19Z)/16:0/20:3(11Z,14Z,17Z)) (SMP0213489)

Organism: Homo sapiens
Category: Metabolite Pathway / Metabolic

## Reactions among these elements
1. Dihydroxyacetone phosphate + NADH => Glycerol 3-phosphate + NAD; catalysed by Glycerol-3-phosphate dehydrogenase [NAD(+)], cytoplasmic (GPD1)
2. LysoPA(18:0/0:0) + Clupanodonoyl-CoA => PA(18:0/22:5(7Z,10Z,13Z,16Z,19Z)) + Coenzyme A; catalysed by 1-Acyl-sn-glycerol-3-phosphate acyltransferase epsilon (AGPAT5)
3. Cytidine triphosphate + PA(18:0/22:5(7Z,10Z,13Z,16Z,19Z)) => Pyrophosphate + CDP-DG(18:0/22:5(7Z,10Z,13Z,16Z,19Z)); catalysed by Phosphatidate cytidylyltransferase 2 (CDS2)
4. CDP-DG(18:0/22:5(7Z,10Z,13Z,16Z,19Z)) + Glycerol 3-phosphate => PGP(18:0/22:5(7Z,10Z,13Z,16Z,19Z)) + Cytidine monophosphate; catalysed by CDP-diacylglycerol--glycerol-3-phosphate 3-phosphatidyltransferase, mitochondrial (PGS1)

## Proteins
Glycerol-3-phosphate dehydrogenase [NAD(+)], cytoplasmic (GPD1, P21695); 1-Acyl-sn-glycerol-3-phosphate acyltransferase epsilon (AGPAT5, Q9NUQ2); Phosphatidate cytidylyltransferase 2 (CDS2, O95674); CDP-diacylglycerol--glycerol-3-phosphate 3-phosphatidyltransferase, mitochondrial (PGS1, Q32NB8); Phosphatidylglycerophosphatase and protein-tyrosine phosphatase 1 (PTPMT1, Q8WUK0); Cardiolipin synthase (CRLS1, Q9UJA2); Glycerol-3-phosphate acyltransferase

## Genes in the diagram
GPAM

## Metabolites
CDP-DG(18:0/22:5(7Z,10Z,13Z,16Z,19Z)); Clupanodonoyl-CoA; Coenzyme A; Cytidine monophosphate; Cytidine triphosphate; Dihydroxyacetone phosphate; Glycerol 3-phosphate; Heptadecanoyl-CoA; Hydrogen Ion; LysoPA(18:0/0:0); NAD; NADH; PA(18:0/22:5(7Z,10Z,13Z,16Z,19Z)); PG(16:0/16:0); PGP(18:0/22:5(7Z,10Z,13Z,16Z,19Z)); Phosphate; Pyrophosphate; Water

## Description
Cardiolipin (CL) is an important component of the inner mitochondrial membrane where it constitutes about 20% of the total lipid composition. It is essential for the optimal function of numerous enzymes that are involved in mitochondrial energy metabolism (Wikipedia). Cardiolipin biosynthesis occurs mainly in the mitochondria, but there also exists an alternative synthesis route for CDP-diacylglycerol that takes place in the endoplasmic reticulum. This second route may supplement this pathway. All membrane-localized enzymes are coloured dark green in the image. First, dihydroxyacetone phosphate (or glycerone phosphate) from glycolysis is used by the cytosolic enzyme glycerol-3-phosphate dehydrogenase [NAD(+)] to synthesize sn-glycerol 3-phosphate. Second, the mitochondrial outer membrane enzyme glycerol-3-phosphate acyltransferase esterifies an acyl-group to the sn-1 position of sn-glycerol 3-phosphate to form 1-acyl-sn-glycerol 3-phosphate (lysophosphatidic acid or LPA). Third, the enzyme 1-acyl-sn-glycerol-3-phosphate acyltransferase converts LPA into phosphatidic acid (PA or 1,2-diacyl-sn-glycerol 3-phosphate) by esterifying an acyl-group to the sn-2 position of the glycerol backbone. PA is then transferred to the inner mitochondrial membrane to continue cardiolipin synthesis. Fourth, magnesium-dependent phosphatidate cytidylyltransferase catalyzes the conversion of PA into CDP-diacylglycerol. Fifth, CDP-diacylglycerol--glycerol-3-phosphate 3-phosphatidyltransferase synthesizes phosphatidylglycerophosphate (PGP). Sixth, phosphatidylglycerophosphatase and protein-tyrosine phosphatase dephosphorylates PGP to form phosphatidylglycerol (PG). Last, cardiolipin synthase catalyzes the synthesis of cardiolipin by transferring a phosphatidyl group from a second CDP-diacylglycerol to PG. It requires a divalent metal cation cofactor.

## References
PMID 16678169, PMID 21173190, PMID 22409430, PMID 18238778, PMID 16460752, PMID 24549054, PMID 7772607, PMID 14702039, PMID 17974005